Pathway: 2-Oxocarboxylic acid metabolism - Burkholderia thailandensis E444
KEGG pathway btj01210
Organism: Burkholderia thailandensis E444 (Prokaryotes > Bacteria > Betaproteobacteria > Burkholderia)
Derived from the reference map by orthology, which does not show that the pathway is active here.
Class: Pathway map

## Valine/isoleucine biosynthesis, pyruvate => valine / 2-oxobutanoate => isoleucine (module M00019, complete in this genome)
1. Pyruvate => (S)-2-Acetolactate. (S)-2-Acetolactate + CO2 <=> 2 Pyruvate (R00226, EC 2.2.1.6). Catalysed by acetolactate synthase I/II/III large subunit: ilvB (BTJ_1363), BTJ_2513, BTJ_3414, BTJ_3904, BTJ_4820; acetolactate synthase I/III small subunit: ilvN (BTJ_1362).
2. (S)-2-Acetolactate <=> 3-Hydroxy-3-methyl-2-oxobutanoic acid (R05071, EC 1.1.1.86). Catalysed by ketol-acid reductoisomerase: ilvC (BTJ_1361), BTJ_4031.
3. 3-Hydroxy-3-methyl-2-oxobutanoic acid => (R)-2,3-Dihydroxy-3-methylbutanoate. (R)-2,3-Dihydroxy-3-methylbutanoate + NADP+ <=> 3-Hydroxy-3-methyl-2-oxobutanoic acid + NADPH + H+ (R04440, EC 1.1.1.86). Catalysed by ketol-acid reductoisomerase: ilvC, BTJ_4031.
* Alternative to steps 2-3: (S)-2-Acetolactate => (R)-2,3-Dihydroxy-3-methylbutanoate. (R)-2,3-Dihydroxy-3-methylbutanoate + NADP+ <=> (S)-2-Acetolactate + NADPH + H+ (R04439, EC 1.1.1.86). Catalysed by ketol-acid reductoisomerase: ilvC, BTJ_4031.
4. (R)-2,3-Dihydroxy-3-methylbutanoate => 3-Methyl-2-oxobutanoic acid. (R)-2,3-Dihydroxy-3-methylbutanoate <=> 3-Methyl-2-oxobutanoic acid + H2O (R04441, EC 4.2.1.9). Catalysed by dihydroxy-acid dehydratase: ilvD (BTJ_1596).
5. 3-Methyl-2-oxobutanoic acid <=> L-Valine. L-Valine + 2-Oxoglutarate <=> 3-Methyl-2-oxobutanoic acid + L-Glutamate (R01214, EC 2.6.1.42). Catalysed by branched-chain amino acid aminotransferase: ilvE (BTJ_1766), ilvE (BTJ_4893).
6. New starting compound: 2-Oxobutanoate => (S)-2-Aceto-2-hydroxybutanoate. Pyruvate + 2-Oxobutanoate <=> (S)-2-Aceto-2-hydroxybutanoate + CO2 (R08648, EC 2.2.1.6). Catalysed by acetolactate synthase I/II/III large subunit: ilvB, BTJ_2513, BTJ_3414, BTJ_3904, BTJ_4820; acetolactate synthase I/III small subunit: ilvN.
7. (S)-2-Aceto-2-hydroxybutanoate <=> (R)-3-Hydroxy-3-methyl-2-oxopentanoate (R05069, EC 1.1.1.86). Catalysed by ketol-acid reductoisomerase: ilvC, BTJ_4031.
8. (R)-3-Hydroxy-3-methyl-2-oxopentanoate => (R)-2,3-Dihydroxy-3-methylpentanoate. (R)-2,3-Dihydroxy-3-methylpentanoate + NADP+ <=> (R)-3-Hydroxy-3-methyl-2-oxopentanoate + NADPH + H+ (R05068, EC 1.1.1.86). Catalysed by ketol-acid reductoisomerase: ilvC, BTJ_4031.
9. (R)-2,3-Dihydroxy-3-methylpentanoate => (S)-3-Methyl-2-oxopentanoic acid. (R)-2,3-Dihydroxy-3-methylpentanoate <=> (S)-3-Methyl-2-oxopentanoic acid + H2O (R05070, EC 4.2.1.9). Catalysed by dihydroxy-acid dehydratase: ilvD.
10. (S)-3-Methyl-2-oxopentanoic acid <=> L-Isoleucine. L-Isoleucine + 2-Oxoglutarate <=> (S)-3-Methyl-2-oxopentanoic acid + L-Glutamate (R02199, EC 2.6.1.42). Catalysed by branched-chain amino acid aminotransferase: ilvE.

## Citrate cycle, first carbon oxidation, oxaloacetate => 2-oxoglutarate (module M00010, complete in this genome)
1. Oxaloacetate + Acetyl-CoA => Citrate. Citrate + CoA <=> Acetyl-CoA + H2O + Oxaloacetate (R00351, EC 2.3.3.1, 2.3.3.5). Catalysed by citrate synthase: gltA (BTJ_4989); 2-methylcitrate synthase: BTJ_4130.
2. Citrate => Isocitrate. Citrate <=> cis-Aconitate + H2O (R01325, EC 4.2.1.3). Catalysed by aconitate hydratase: acnA (BTJ_4978). Then: Isocitrate <=> cis-Aconitate + H2O (R01900, EC 4.2.1.3). Catalysed by aconitate hydratase: acnA. Alternatively: Citrate <=> Isocitrate (R01324, EC 4.2.1.3). Catalysed by aconitate hydratase: acnA.
3. Isocitrate => 2-Oxoglutarate. Isocitrate + NADP+ <=> Oxalosuccinate + NADPH + H+ (R01899, EC 1.1.1.42). Catalysed by isocitrate dehydrogenase: icd (BTJ_1662). Then: Oxalosuccinate <=> 2-Oxoglutarate + CO2 (R00268, EC 1.1.1.42). Catalysed by isocitrate dehydrogenase: icd. Alternatively: Isocitrate + NADP+ <=> 2-Oxoglutarate + CO2 + NADPH + H+ (R00267, EC 1.1.1.42). Catalysed by isocitrate dehydrogenase: icd.

## Ornithine biosynthesis, glutamate => ornithine (module M00028, complete in this genome)
1. L-Glutamate => N-Acetyl-L-glutamate. Acetyl-CoA + L-Glutamate <=> CoA + N-Acetyl-L-glutamate (R00259, EC 2.3.1.1). Catalysed by glutamate N-acetyltransferase / amino-acid N-acetyltransferase: argJ (BTJ_2895); amino-acid N-acetyltransferase: argA (BTJ_242).
2. N-Acetyl-L-glutamate => N-Acetyl-L-glutamate 5-phosphate. ATP + N-Acetyl-L-glutamate <=> ADP + N-Acetyl-L-glutamate 5-phosphate (R02649, EC 2.7.2.8). Catalysed by acetylglutamate kinase: argB (BTJ_2299).
3. N-Acetyl-L-glutamate 5-phosphate => N-Acetyl-L-glutamate 5-semialdehyde. N-Acetyl-L-glutamate 5-semialdehyde + Orthophosphate + NADP+ <=> N-Acetyl-L-glutamate 5-phosphate + NADPH + H+ (R03443, EC 1.2.1.38). Catalysed by N-acetyl-gamma-glutamyl-phosphate reductase: argC (BTJ_2646).
4. N-Acetyl-L-glutamate 5-semialdehyde => N-Acetylornithine. N-Acetylornithine + 2-Oxoglutarate <=> N-Acetyl-L-glutamate 5-semialdehyde + L-Glutamate (R02283, EC 2.6.1.11). Catalysed by acetylornithine/N-succinyldiaminopimelate aminotransferase: argD (BTJ_1630).
5. N-Acetylornithine => L-Ornithine. N-Acetylornithine + H2O <=> Acetate + L-Ornithine (R00669, EC 3.5.1.16). Catalysed by acetylornithine deacetylase: argE (BTJ_529). Alternatively: N-Acetylornithine + L-Glutamate <=> L-Ornithine + N-Acetyl-L-glutamate (R02282, EC 2.3.1.35). Catalysed by glutamate N-acetyltransferase / amino-acid N-acetyltransferase: argJ.

## Leucine biosynthesis, 2-oxoisovalerate => 2-oxoisocaproate (module M00432, complete in this genome)
1. 3-Methyl-2-oxobutanoic acid + Acetyl-CoA => alpha-Isopropylmalate. alpha-Isopropylmalate + CoA <=> Acetyl-CoA + 3-Methyl-2-oxobutanoic acid + H2O (R01213, EC 2.3.3.13). Catalysed by 2-isopropylmalate synthase: leuA (BTJ_1358), leuA (BTJ_2005).
2. alpha-Isopropylmalate => (2R,3S)-3-Isopropylmalate. alpha-Isopropylmalate <=> 2-Isopropylmaleate + H2O (R03968, EC 4.2.1.33). Catalysed by 3-isopropylmalate/(R)-2-methylmalate dehydratase large subunit: leuC (BTJ_4995); 3-isopropylmalate/(R)-2-methylmalate dehydratase small subunit: leuD (BTJ_4997). Then: (2R,3S)-3-Isopropylmalate <=> 2-Isopropylmaleate + H2O (R04001, EC 4.2.1.33). Catalysed by 3-isopropylmalate/(R)-2-methylmalate dehydratase large subunit: leuC; 3-isopropylmalate/(R)-2-methylmalate dehydratase small subunit: leuD.
3. (2R,3S)-3-Isopropylmalate => 4-Methyl-2-oxopentanoate. (2R,3S)-3-Isopropylmalate + NAD+ <=> (2S)-2-Isopropyl-3-oxosuccinate + NADH + H+ (R04426, EC 1.1.1.85). Catalysed by 3-isopropylmalate dehydrogenase: leuB (BTJ_4998). Then: 4-Methyl-2-oxopentanoate + CO2 <=> (2S)-2-Isopropyl-3-oxosuccinate (R01652). Non-enzymatic.

## Isoleucine biosynthesis, pyruvate => 2-oxobutanoate (module M00535, partly present)
1. Pyruvate => (R)-2-Methylmalate. Reaction R07399. No gene is listed for this step.
2. (R)-2-Methylmalate => 2-Methylmaleate. (R)-2-Methylmalate <=> 2-Methylmaleate + H2O (R03896, EC 4.2.1.35). Catalysed by 3-isopropylmalate/(R)-2-methylmalate dehydratase large subunit: leuC; 3-isopropylmalate/(R)-2-methylmalate dehydratase small subunit: leuD.
3. 2-Methylmaleate => D-erythro-3-Methylmalate. 2-Methylmaleate + H2O <=> D-erythro-3-Methylmalate (R03898, EC 4.2.1.35). Catalysed by 3-isopropylmalate/(R)-2-methylmalate dehydratase large subunit: leuC; 3-isopropylmalate/(R)-2-methylmalate dehydratase small subunit: leuD.
4. D-erythro-3-Methylmalate => 2-Oxobutanoate. 2-Oxobutanoate + CO2 + NADH + H+ <=> D-erythro-3-Methylmalate + NAD+ (R00994, EC 1.1.1.85). Catalysed by 3-isopropylmalate dehydrogenase: leuB.

## Further reactions
* L-Aspartate => 4-Phospho-L-aspartate. ATP + L-Aspartate <=> ADP + 4-Phospho-L-aspartate (R00480, EC 2.7.2.4). Catalysed by aspartate kinase: BTJ_389.
* 4-Phospho-L-aspartate => L-Aspartate 4-semialdehyde. L-Aspartate 4-semialdehyde + Orthophosphate + NADP+ <=> 4-Phospho-L-aspartate + NADPH + H+ (R02291, EC 1.2.1.11). Catalysed by aspartate-semialdehyde dehydrogenase: asd (BTJ_4999).
* 2-Oxoglutarate <=> L-Glutamate. L-Alanine + 2-Oxoglutarate <=> Pyruvate + L-Glutamate (R00258, EC 2.6.1.2). Catalysed by alanine-synthesizing transaminase: BTJ_635.
* 2-Oxoglutarate => Succinyl-CoA. 2-Oxoglutarate + CoA + NAD+ <=> Succinyl-CoA + CO2 + NADH + H+ (R08549, EC 1.2.1.105). Catalysed by 2-oxoglutarate dehydrogenase E1 component: sucA (BTJ_990); dihydrolipoyl dehydrogenase: lpdA (BTJ_271), lpdA (BTJ_4243), lpdA (BTJ_988); 2-oxoglutarate dehydrogenase E2 component (dihydrolipoamide succinyltransferase): sucB (BTJ_989).
* 2-Oxoadipate => Glutaryl-CoA. 2-Oxoadipate + CoA + NAD+ <=> Glutaryl-CoA + CO2 + NADH + H+ (R01933, EC 1.2.1.-). Catalysed by dihydrolipoyl dehydrogenase: lpdA; 2-oxoglutarate dehydrogenase E2 component (dihydrolipoamide succinyltransferase): sucB.
* 2-Oxoadipate <=> L-2-Aminoadipate. L-2-Aminoadipate + 2-Oxoglutarate <=> 2-Oxoadipate + L-Glutamate (R01939, EC 2.6.1.39). Catalysed by 2-aminoadipate transaminase: BTJ_1461, BTJ_5217.
* Pyruvate => Acetyl-CoA. Pyruvate + CoA + NAD+ <=> Acetyl-CoA + CO2 + NADH + H+ (R00209, EC 1.2.1.104). Catalysed by pyruvate dehydrogenase E1 component subunit alpha: pdhA (BTJ_5251); pyruvate dehydrogenase E1 component: aceE (BTJ_269), aceE (BTJ_4993); dihydrolipoyl dehydrogenase: lpdA; pyruvate dehydrogenase E2 component (dihydrolipoyllysine-residue acetyltransferase): aceF (BTJ_270), BTJ_5253.
* 3-Methyl-2-oxobutanoic acid => 2-Methylpropanoyl-CoA. 3-Methyl-2-oxobutanoic acid + CoA + NAD+ <=> 2-Methylpropanoyl-CoA + CO2 + NADH + H+ (R01210, EC 1.2.1.25). Catalysed by 2-oxoisovalerate dehydrogenase E1 component subunit alpha: bkdA1 (BTJ_4246), pdhA (BTJ_4569); 2-oxoisovalerate dehydrogenase E1 component subunit beta: bkdA2 (BTJ_4245), BTJ_4570; dihydrolipoyl dehydrogenase: lpdA; 2-oxoisovalerate dehydrogenase E2 component (dihydrolipoyl transacylase): bkdB (BTJ_4244), BTJ_4572.
* 2-Oxobutanoate <=> (S)-2-Aminobutanoate. (S)-2-Aminobutanoate + 2-Oxoglutarate <=> 2-Oxobutanoate + L-Glutamate (R10991, EC 2.6.1.42). Catalysed by branched-chain amino acid aminotransferase: ilvE.
* (S)-3-Methyl-2-oxopentanoic acid => (S)-2-Methylbutanoyl-CoA. (S)-3-Methyl-2-oxopentanoic acid + CoA + NAD+ <=> (S)-2-Methylbutanoyl-CoA + CO2 + NADH + H+ (R03171, EC 1.2.1.25). Catalysed by 2-oxoisovalerate dehydrogenase E1 component subunit alpha: bkdA1, pdhA; 2-oxoisovalerate dehydrogenase E1 component subunit beta: bkdA2, BTJ_4570; dihydrolipoyl dehydrogenase: lpdA; 2-oxoisovalerate dehydrogenase E2 component (dihydrolipoyl transacylase): bkdB, BTJ_4572.
* alpha-Isopropylmalate => (2R,3S)-3-Isopropylmalate. (2R,3S)-3-Isopropylmalate <=> alpha-Isopropylmalate (R10170, EC 4.2.1.33). Catalysed by 3-isopropylmalate/(R)-2-methylmalate dehydratase large subunit: leuC; 3-isopropylmalate/(R)-2-methylmalate dehydratase small subunit: leuD.
* (2R,3S)-3-Isopropylmalate => 4-Methyl-2-oxopentanoate. (2R,3S)-3-Isopropylmalate + NAD+ <=> 4-Methyl-2-oxopentanoate + CO2 + NADH + H+ (R10052, EC 1.1.1.85). Catalysed by 3-isopropylmalate dehydrogenase: leuB.
* 4-Methyl-2-oxopentanoate <=> L-Leucine. L-Leucine + 2-Oxoglutarate <=> 4-Methyl-2-oxopentanoate + L-Glutamate (R01090, EC 2.6.1.42). Catalysed by branched-chain amino acid aminotransferase: ilvE.
* 4-Methyl-2-oxopentanoate => 3-Methylbutanoyl-CoA. 4-Methyl-2-oxopentanoate + CoA + NAD+ <=> 3-Methylbutanoyl-CoA + CO2 + NADH + H+ (R01651, EC 1.2.1.25). Catalysed by 2-oxoisovalerate dehydrogenase E1 component subunit alpha: bkdA1, pdhA; 2-oxoisovalerate dehydrogenase E1 component subunit beta: bkdA2, BTJ_4570; dihydrolipoyl dehydrogenase: lpdA; 2-oxoisovalerate dehydrogenase E2 component (dihydrolipoyl transacylase): bkdB, BTJ_4572.
* L-Alanine <=> Pyruvate. L-Alanine + Glyoxylate <=> Pyruvate + Glycine (R00369, EC 2.6.1.-). Catalysed by 2-aminoadipate transaminase: BTJ_1461, BTJ_5217.
* 2-(2'-Methylthio)ethylmalic acid <=> 3-(2'-Methylthio)ethylmalic acid (R08620, EC 4.2.1.170). Catalysed by 3-isopropylmalate/(R)-2-methylmalate dehydratase large subunit: leuC.
* Links 2-Oxo-5-methylthiopentanoic acid and Homomethionine. 2-Oxo-5-methylthiopentanoic acid + L-Amino acid <=> Homomethionine + 2-Oxo acid (R08622, EC 2.6.1.-). Catalysed by branched-chain amino acid aminotransferase: ilvE.
* 2-(3'-Methylthio)propylmalic acid <=> 3-(3'-Methylthio)propylmalic acid (R08624, EC 4.2.1.170). Catalysed by 3-isopropylmalate/(R)-2-methylmalate dehydratase large subunit: leuC.
* Links 2-Oxo-6-methylthiohexanoic acid and Dihomomethionine. 2-Oxo-6-methylthiohexanoic acid + L-Amino acid <=> Dihomomethionine + 2-Oxo acid (R08626, EC 2.6.1.-). Catalysed by branched-chain amino acid aminotransferase: ilvE.
* 2-(4'-Methylthio)butylmalic acid <=> 3-(4'-Methylthio)butylmalic acid (R08628, EC 4.2.1.170). Catalysed by 3-isopropylmalate/(R)-2-methylmalate dehydratase large subunit: leuC.
* 2-(5'-Methylthio)pentylmalic acid <=> 3-(5'-Methylthio)pentylmalic acid (R08634, EC 4.2.1.170). Catalysed by 3-isopropylmalate/(R)-2-methylmalate dehydratase large subunit: leuC.
* 2-(6'-Methylthio)hexylmalic acid <=> 3-(6'-Methylthio)hexylmalic acid (R08641, EC 4.2.1.170). Catalysed by 3-isopropylmalate/(R)-2-methylmalate dehydratase large subunit: leuC.
* 2-(7'-Methylthio)heptylmalic acid <=> 3-(7'-Methylthio)heptylmalic acid (R08645, EC 4.2.1.170). Catalysed by 3-isopropylmalate/(R)-2-methylmalate dehydratase large subunit: leuC.

## Modules complete in this genome
* Valine/isoleucine biosynthesis, pyruvate => valine / 2-oxobutanoate => isoleucine (M00019)
* Ornithine biosynthesis, glutamate => ornithine (M00028)
* Citrate cycle, first carbon oxidation, oxaloacetate => 2-oxoglutarate (M00010)
* Citrate cycle, second carbon oxidation, 2-oxoglutarate => oxaloacetate (M00011)
* Leucine biosynthesis, 2-oxoisovalerate => 2-oxoisocaproate (M00432)
* Pyruvate oxidation, pyruvate => acetyl-CoA (M00307)
